Methane metabolism in Lacticaseibacillus rhamnosus
Subsystem of Lactobacillus rhamnosus strain Lr044 (Tjmoutinho/Lactobacillus), a genome-scale metabolic model of Lacticaseibacillus rhamnosus. It holds 4 reactions and 9 genes.
The model file names no subsystems; reactions are grouped by the subsystem or pathway that their identifiers have in BiGG, VMH, KEGG or MetaCyc, so a group may be only a fragment of its pathway.

1. D-arabino-hex-3-ulose-6-phosphate isomerase (rxn03644_c), EC 5.3.1.27
   D-arabino-6-Phospho-hex-3-ulose ⇌ D-fructose-6-phosphate  (cytosol)
   Genes: 47715__SBML_DOTbSBML_DOT__peg_._2629

2. ATP:D-fructose-6-phosphate 1-phosphotransferase (rxn00545_c), EC 2.7.1.11
   ATP + D-fructose-6-phosphate ⇌ ADP + H+ + D-fructose-1,6-bisphosphate  (cytosol)
   Genes: 47715__SBML_DOTbSBML_DOT__peg_._2354

3. D-Fructose-1,6-bisphosphate 1-phosphohydrolase (rxn00549_c), EC 3.1.3.11
   H2O + D-fructose-1,6-bisphosphate → Phosphate + D-fructose-6-phosphate  (cytosol)
   Genes: (47715__SBML_DOTbSBML_DOT__peg_._2087 or 47715__SBML_DOTbSBML_DOT__peg_._302) or (47715__SBML_DOTbSBML_DOT__peg_._1346 or 47715__SBML_DOTbSBML_DOT__peg_._2353)

4. D-fructose-1,6-bisphosphate D-glyceraldehyde-3-phosphate-lyase (glycerone-phosphate-forming) (rxn00786_c), EC 4.1.2.13
   D-fructose-1,6-bisphosphate ⇌ Glycerone-phosphate + Glyceraldehyde3-phosphate  (cytosol)
   Genes: 47715__SBML_DOTbSBML_DOT__peg_._2579 or 47715__SBML_DOTbSBML_DOT__peg_._3013 or 47715__SBML_DOTbSBML_DOT__peg_._3152

Genes: 47715__SBML_DOTbSBML_DOT__peg_._2354, 47715__SBML_DOTbSBML_DOT__peg_._2087, 47715__SBML_DOTbSBML_DOT__peg_._302, 47715__SBML_DOTbSBML_DOT__peg_._1346, 47715__SBML_DOTbSBML_DOT__peg_._2353, 47715__SBML_DOTbSBML_DOT__peg_._2579, 47715__SBML_DOTbSBML_DOT__peg_._3013, 47715__SBML_DOTbSBML_DOT__peg_._3152, 47715__SBML_DOTbSBML_DOT__peg_._2629